Cardiolipin Biosynthesis CL(22:5(4Z,7Z,10Z,13Z,16Z)/18:1(9Z)/16:0/18:1(9Z)) (SMP0241250)

Organism: Homo sapiens
Category: Metabolite Pathway / Metabolic

Summary
Cardiolipin (CL) is an important component of the inner mitochondrial membrane where it constitutes about 20% of the total lipid composition. It is essential for the optimal function of numerous enzymes that are involved in mitochondrial energy metabolism (Wikipedia). Cardiolipin biosynthesis occurs mainly in the mitochondria, but there also exists an alternative synthesis route for CDP-diacylglycerol that takes place in the endoplasmic reticulum. This second route may supplement this pathway. All membrane-localized enzymes are coloured dark green in the image. First, dihydroxyacetone phosphate (or glycerone phosphate) from glycolysis is used by the cytosolic enzyme glycerol-3-phosphate dehydrogenase [NAD(+)] to synthesize sn-glycerol 3-phosphate. Second, the mitochondrial outer membrane enzyme glycerol-3-phosphate acyltransferase esterifies an acyl-group to the sn-1 position of sn-glycerol 3-phosphate to form 1-acyl-sn-glycerol 3-phosphate (lysophosphatidic acid or LPA). Third, the enzyme 1-acyl-sn-glycerol-3-phosphate acyltransferase converts LPA into phosphatidic acid (PA or 1,2-diacyl-sn-glycerol 3-phosphate) by esterifying an acyl-group to the sn-2 position of the glycerol backbone. PA is then transferred to the inner mitochondrial membrane to continue cardiolipin synthesis. Fourth, magnesium-dependent phosphatidate cytidylyltransferase catalyzes the conversion of PA into CDP-diacylglycerol. Fifth, CDP-diacylglycerol--glycerol-3-phosphate 3-phosphatidyltransferase synthesizes phosphatidylglycerophosphate (PGP). Sixth, phosphatidylglycerophosphatase and protein-tyrosine phosphatase dephosphorylates PGP to form phosphatidylglycerol (PG). Last, cardiolipin synthase catalyzes the synthesis of cardiolipin by transferring a phosphatidyl group from a second CDP-diacylglycerol to PG. It requires a divalent metal cation cofactor.

Proteins
Glycerol-3-phosphate dehydrogenase [NAD(+)], cytoplasmic (GPD1, P21695); 1-Acyl-sn-glycerol-3-phosphate acyltransferase epsilon (AGPAT5, Q9NUQ2); Phosphatidate cytidylyltransferase 2 (CDS2, O95674); CDP-diacylglycerol--glycerol-3-phosphate 3-phosphatidyltransferase, mitochondrial (PGS1, Q32NB8); Phosphatidylglycerophosphatase and protein-tyrosine phosphatase 1 (PTPMT1, Q8WUK0); Cardiolipin synthase (CRLS1, Q9UJA2); Glycerol-3-phosphate acyltransferase

Genes in the diagram
GPAM

Metabolites
CDP-DG(16:0/18:1(9Z)); CDP-DG(22:5(4Z,7Z,10Z,13Z,16Z)/18:1(9Z)); Coenzyme A; Cytidine monophosphate; Cytidine triphosphate; Dihydroxyacetone phosphate; Glycerol 3-phosphate; Hydrogen Ion; LysoPA(22:5(4Z,7Z,10Z,13Z,16Z)/0:0); NAD; NADH; Oleoyl-CoA; Osbondoyl-CoA; PA(22:5(4Z,7Z,10Z,13Z,16Z)/18:1(9Z)); PG(16:0/16:0); PGP(22:5(4Z,7Z,10Z,13Z,16Z)/18:1(9Z)); Phosphate; Pyrophosphate; Water

Reactions among these elements
1. Dihydroxyacetone phosphate + NADH => Glycerol 3-phosphate + NAD; catalysed by Glycerol-3-phosphate dehydrogenase [NAD(+)], cytoplasmic (GPD1)
2. Osbondoyl-CoA + Glycerol 3-phosphate => Coenzyme A + LysoPA(22:5(4Z,7Z,10Z,13Z,16Z)/0:0); catalysed by Glycerol-3-phosphate acyltransferase (GPAM)
3. LysoPA(22:5(4Z,7Z,10Z,13Z,16Z)/0:0) + Oleoyl-CoA => PA(22:5(4Z,7Z,10Z,13Z,16Z)/18:1(9Z)) + Coenzyme A; catalysed by 1-Acyl-sn-glycerol-3-phosphate acyltransferase epsilon (AGPAT5)
4. Cytidine triphosphate + PA(22:5(4Z,7Z,10Z,13Z,16Z)/18:1(9Z)) => Pyrophosphate + CDP-DG(22:5(4Z,7Z,10Z,13Z,16Z)/18:1(9Z)); catalysed by Phosphatidate cytidylyltransferase 2 (CDS2)
5. CDP-DG(22:5(4Z,7Z,10Z,13Z,16Z)/18:1(9Z)) + Glycerol 3-phosphate => PGP(22:5(4Z,7Z,10Z,13Z,16Z)/18:1(9Z)) + Cytidine monophosphate; catalysed by CDP-diacylglycerol--glycerol-3-phosphate 3-phosphatidyltransferase, mitochondrial (PGS1)

References
PMID 16678169, PMID 21173190, PMID 22409430, PMID 16460752, PMID 24549054, PMID 7772607, PMID 14702039, PMID 17974005